Fatty acid biosynthesis in Limosilactobacillus vaginalis
Subsystem of Limosilactobacillus_vaginalis_MAG_01__testmultiplegenomes.RAST.fbamodel (TheMEMOLab/SalmonMicrobialGenomeAtlas_SMGA), a genome-scale metabolic model of Limosilactobacillus vaginalis. It holds 4 reactions and 1 gene.
The model file names no subsystems; reactions are grouped by the subsystem or pathway that their identifiers have in BiGG, VMH, KEGG or MetaCyc, so a group may be only a fragment of its pathway.

- H2O + Dodecanoyl-ACP -> H+ + ddca + ACP in the cytosol_0. Dodecanoyl-[acyl-carrier-protein] hydrolase (EC 3.1.2.14, 3.1.2.21), encoded by Limosilactobacillus_vaginalis_MAG_01__testmultiplegenomes.RAST.CDS.661.
- H2O + hexadecanoyl-acp -> Palmitate + ACP in the cytosol_0. Oleoyl-[acyl-carrier-protein] hydrolase (EC 2.3.1.85, 3.1.2.14), encoded by Limosilactobacillus_vaginalis_MAG_01__testmultiplegenomes.RAST.CDS.661.
- H2O + Octanoyl-ACP -> H+ + octanoate + ACP in the cytosol_0. fatty-acyl-ACP hydrolase (EC 3.1.2.-, 3.1.2.14), encoded by Limosilactobacillus_vaginalis_MAG_01__testmultiplegenomes.RAST.CDS.661.
- H2O + Decanoyl-ACP -> H+ + Decanoate + ACP in the cytosol_0. fatty-acyl-ACP hydrolase (EC 3.1.2.-, 3.1.2.14), encoded by Limosilactobacillus_vaginalis_MAG_01__testmultiplegenomes.RAST.CDS.661.